Skeletal Muscle ['T3(81437)'] (ACabbia/tissueModels-distance): Exchange/demand reaction
Organism: an organism or community that the file does not name
130 reactions.
The model file names no subsystems; reactions are grouped by the subsystem or pathway that their identifiers have in BiGG, VMH, KEGG or MetaCyc, so a group may be only a fragment of its pathway.

Boundary reactions, extracellular space, both ways: gamma-aminobutyric acid; 4-hydroxyphenylacetate; 5-methyltetrahydrofolate(2-); L-arabinitol; acetate; acetoacetate; acetaldehyde; adenosine; 2-oxoglutarate(2-); L-alanine; L-arabinose; L-argininium(1+); L-asparagine; L-aspartate(1-); (R)-3-hydroxybutyrate; biotinate; butyrate; calcium(2+); choline; cholesterol; citrate(3-); chloride; carbon dioxide; (R)-carnitine; L-cysteine; 2'-deoxyadenosine; 2'-deoxycytidine; glycochenodeoxycholate; 2'-deoxyinosine; dopaminium(1+); 2-deoxy-D-ribose; 2'-deoxyuridine; ethanol; iron(2+); iron(3+); folic acid; formate; D-fructose; L-fucose; D-galactose; D-glucosamine; glycocholate; L-glutamine; L-glutamate(1-); glycine; glycerol; glycogen, structure 2 (glycogenin-1,6-{7[1,4-Glc], 4[1,4-Glc]}); glycogen, structure 4 (glycogenin-1,6-{2[1,4-Glc], [1,4-Glc]}); guanosine; glutathione disulfide(2-); glutathionate(1-); guanine; water; hydrogen peroxide; hyaluronic acid; 3-(4-deoxy-beta-D-gluc-4-enosyluronic acid)-N-acetyl-D-glucosamine; palmitate; L-histidine; histaminium; L-isoleucine; myo-inositol; inosine; potassium(1+); (R)-lactate; (S)-lactate; lactose; L-cystine; L-leucine; linoleate; alpha-linolenate; gamma-linolenate; L-lysinium(1+); maltose; alpha-maltotriose; D-mannose; L-methionine; sodium(1+); nicotinic acid; nicotinamide; ammonium; dioxygen; stearate; oleate; ornithine; oxalate(2-); L-phenylalanine; ferroheme b; hydrogenphosphate; pantothenic acid; propionate; L-proline; pyridoxaminium(1+); pyridoxal; pyridoxine; pyruvate; D-ribose; riboflavin; L-serine; sulfate; starch, structure 1 (1,6-{7[1,4-Glc], 4[1,4-Glc]}); starch, structure 2 (1,6-{2[1,4-Glc], [1,4-Glc]}); succinate(2-); sucrose; taurine; taurocholate; taurochenodeoxycholate; (6S)-5,6,7,8-tetrahydrofolate(2-); thiamine(1+); L-threonine; thymidine; L-tryptophan; myristate; L-tyrosine; uracil; Urea; uridine; L-valine; xylitol; aldehydo-N-acetyl-D-mannosamine; formaldehyde; 1,4-butanediammonium; pyridoxal 5'-phosphate(2-); spermidine(3+); diphosphate(3-); dodecanoate; 3-methyl-2-oxovalerate; 5'-S-methyl-5'-thioadenosine; S-adenosyl-L-homocysteine; sn-glycerol 3-phosphate(2-); fluvastatin.